Taurine and hypotaurine metabolism in Bacillus subtilis subsp. subtilis str. RO-NN-1
Subsystem of Path2Models BMID000000141547, a genome-scale metabolic model of Bacillus subtilis subsp. subtilis str. RO-NN-1. It holds 5 reactions and 11 genes.
The model assigns no subsystems; reactions are grouped by the KEGG pathway of their KEGG reaction, so a group may be only a fragment of its pathway. Arrows are two-way because the pipeline did not curate directions.

1. L-Alanine:NAD+ oxidoreductase (deaminating), EC 1.4.1.1
   H2O + L-alanine zwitterion + NAD(+) <-> H(+) + NADH(2-) + NH4(+) + pyruvate  (intracellular)
   Genes: I33_3284

2. L-glutamate:NAD+ oxidoreductase (deaminating), EC 1.4.1.2, 1.4.1.3, 1.4.1.4
   H2O + NAD(+) + L-glutamate <-> H(+) + NADH(2-) + NH4(+) + 2-oxoglutarate  (intracellular)
   Genes: I33_2360 or I33_3929 or I33_1085 or I33_2066 or I33_2067 or I33_2297

3. acetyl-CoA:phosphate acetyltransferase, EC 2.3.1.8
   CoA + acetyl phosphate(2-) <-> acetyl-CoA(4-) + phosphate  (intracellular)
   Genes: I33_3914

4. (5-L-glutamyl)-peptide:taurine 5-glutamyltransferase, EC 2.3.2.2
   taurine + (5-L-Glutamyl)-peptide <-> a peptide + 5-Glutamyl-taurine  (intracellular)
   Genes: I33_2063 or I33_3739

5. ATP:acetate phosphotransferase, EC 2.7.2.1, 2.7.2.15
   acetyl phosphate(2-) + ADP <-> acetate + ATP  (intracellular)
   Genes: I33_2997